Putative Transporters in an organism or community that the file does not name
Subsystem of E. coli iJR904 (bioasp/meneco-pp), a genome-scale metabolic model of an organism or community that the file does not name. It holds 6 reactions.
The model file names no subsystems; reactions are grouped by the subsystem or pathway that their identifiers have in BiGG, VMH, KEGG or MetaCyc, so a group may be only a fragment of its pathway.

reaction | equation | compartment | EC | gene rule | PMID
CYNTt2: Cyanate transport via proton symport | Cyanate [extraorganism] + H+ [extraorganism] -> H+ [cytosol] + Cyanate [cytosol] | several | - | - | -
GALCTt2r: D-galactarte transport via proton symport, reversible | galct-D [extraorganism] + H+ [extraorganism] <-> H+ [cytosol] + galct-D [cytosol] | several | - | - | -
GLUABUTt7: 4-aminobutyrate/glutamate antiport | 4-Aminobutanoate [cytosol] + glu-L [extraorganism] <-> 4-Aminobutanoate [extraorganism] + glu-L [cytosol] | several | - | - | -
HCINNMt2r: 3-hydroxycinnamic acid transport via proton symport, reversible | 3-hydroxycinnamic acid [extraorganism] + H+ [extraorganism] <-> H+ [cytosol] + 3-hydroxycinnamic acid [cytosol] | several | - | - | -
HPPPNt2r: 3-(3-hydroxyphenyl)propionate transport via proton symport, reversible | 3-(3-hydroxy-phenyl)propionate [extraorganism] + H+ [extraorganism] <-> H+ [cytosol] + 3-(3-hydroxy-phenyl)propionate [cytosol] | several | - | - | -
PPPNt2r: 3-phenylpropionate transport via proton symport, reversible | H+ [extraorganism] + Phenylpropanoate [extraorganism] <-> H+ [cytosol] + Phenylpropanoate [cytosol] | several | - | - | -